Pathway: Nucleotide excision repair - Cupriavidus necator NH9
KEGG pathway cuh03420
Organism: Cupriavidus necator NH9 (Prokaryotes > Bacteria > Betaproteobacteria > Cupriavidus)
Genes are placed on KEGG's reference pathway by orthology. The organism may not use every step.
Class: Genetic Information Processing > Replication and repair

Genes
  BJN34_07370: transcription-repair coupling factor [K03723; EC 5.6.2.4]
  BJN34_02445: excinuclease ABC subunit A [K03701]
  BJN34_29685: excinuclease ABC subunit A [K03701]
  BJN34_06080: excinuclease ABC subunit B [K03702]
  BJN34_13665: excinuclease ABC subunit C [K03703]
  BJN34_01815: ATP-dependent DNA helicase [K03657; EC 5.6.2.4]
  BJN34_14810: DNA helicase II [K03657; EC 5.6.2.4]
  BJN34_35910: DNA/RNA helicase [K03657; EC 5.6.2.4]
  BJN34_14765: DNA polymerase I [K02335; EC 2.7.7.7]
  ligA (BJN34_10515): DNA ligase (NAD(+)) LigA [K01972; EC 6.5.1.2]
  BJN34_27985: ATP-dependent DNA helicase [K10844; EC 5.6.2.3]
